Valine, leucine, and isoleucine metabolism in Treponema denticola ATCC 33521
Subsystem of AGORA2 Treponema denticola ATCC 33521, a genome-scale metabolic model of Treponema denticola ATCC 33521, version 2.01. It holds 5 reactions and 1 gene.

reaction | equation | compartment | EC | gene rule | PMID
HIBD: 3 hydroxyisobutyrate dehydrogenase | 3-hydroxy-2-methylpropanoate + NAD+ => 2-methyl-3-oxopropanoate + H+ + NADH | cytosol | 1.1.1.31 | HMPREF9735_RS11755 | -
ILETA: Isoleucine Transaminase | 2-Oxoglutarate + L-isoleucine <=> 3-methyl-2-oxopentanoate + L-glutamate | cytosol | 2.6.1.42 | - | -
OIVD3: 2-oxoisovalerate dehydrogenase (acylating; 3-methyl-2-oxopentanoate) | 3-methyl-2-oxopentanoate + CoA + NAD+ => 2-methylbutanoyl-CoA(4-) + CO2 + NADH | cytosol | 1.2.1.25 | - | -
LLEUDr: L-leucine:NAD+ oxidoreductase(deaminating) | H2O + L-leucine + NAD+ <=> 4-methyl-2-oxopentanoate + H+ + NADH + Ammonium | cytosol | 1.4.1.9 | - | -
OIVD1r: 2-oxoisovalerate dehydrogenase (acylating; 4-methyl-2-oxopentaoate) | 4-methyl-2-oxopentanoate + CoA + NAD+ <=> CO2 + Isovaleryl-CoA + NADH | cytosol | 1.2.1.25 | - | -